beta-Alanine metabolism in Alistipes indistinctus
Subsystem of 626932.184 (emmamglass/ProbioticsAndWomensHealth), a genome-scale metabolic model of Alistipes indistinctus. It holds 4 reactions and 6 genes.
The model file names no subsystems; reactions are grouped by the subsystem or pathway that their identifiers have in BiGG, VMH, KEGG or MetaCyc, so a group may be only a fragment of its pathway.
Identifiers like dalk:DSCA_58830 are KEGG genes, often of other species, which seem to stand in for this genome's matching genes.

- Acrylyl-CoA + FADH2 → FAD + Propionyl-CoA in the cytosol. Propanoyl-Coa:(Acceptor) 2,3-Oxidoreductase (EC 1.3.99.3), encoded by dalk:DSCA_58830 or lbj:LBJ_1648.
- 3-Aminopropanal + H2O + NAD ⇌ beta-Alanine + NADH + 2 H+ in the cytosol. 3-aminopropanal:NAD+ oxidoreductase (EC 1.2.1.-, 1.2.1.19, 1.2.1.3), encoded by ash:AL1_16690.
- Pantoate + ATP + beta-Alanine → PPi + AMP + 2 H+ + PAN in the cytosol. Pantoate:Beta-Alanine Ligase (Amp-Forming) (EC 6.3.2.1), encoded by ald:GFH31_02170.
- L-Aspartate + H+ → beta-Alanine + CO2 in the cytosol. L-Aspartate 1-Carboxy-Lyase (Beta-Alanine-Forming) (EC 4.1.1.11, 4.1.1.15), encoded by ald:GFH31_02175 or ald:GFH31_12175.